One subsystem of filtered-Reactions.tbl (DriesClose/Validation-PaRMMoSaHN), a genome-scale metabolic model of an organism or community that the file does not name: 36 reactions and 13 genes.

1. Ethanol:NAD+ oxidoreductase, EC 1.1.1.1
   NAD + Ethanol <-> H+ + NADH + Acetaldehyde  (cytosol)
   Genes: OCPOBL_06535 or OCPOBL_08295 or OCPOBL_15640

2. Glycerol:NAD+ oxidoreductase, EC 1.1.1.1
   NAD + Glycerol <-> H+ + NADH + D-Glyceraldehyde  (cytosol)
   Genes: OCPOBL_02805 or OCPOBL_03470 or OCPOBL_06535 or OCPOBL_08295 or OCPOBL_15640

3. Retinol:NAD+ oxidoreductase, EC 1.1.1.1
   NAD + Retinol <-> H+ + NADH + Retinal  (cytosol)
   Genes: OCPOBL_06535 or OCPOBL_08295 or OCPOBL_15640

4. Propane-1,3-diol:NAD+ 1-oxidoreductase, EC 1.1.1.1
   H+ + NADH + Propanal <-> NAD + Optal  (cytosol)
   Genes: OCPOBL_06535 or OCPOBL_08295 or OCPOBL_10960 or OCPOBL_15640

5. Phenylethylalcohol:NAD+ oxidoreductase, EC 1.1.1.1
   NAD + 2-phenylethanol <-> H+ + NADH + alpha-Tolualdehyde  (cytosol)
   Genes: OCPOBL_06535 or OCPOBL_08295 or OCPOBL_15640

6. 4-Hydroxyphenylethanol:NAD+ oxidoreductase, EC 1.1.1.1
   NAD + Tyrosol <-> H+ + NADH + 4-Hydroxyphenylacetaldehyde  (cytosol)
   Genes: OCPOBL_06535 or OCPOBL_08295 or OCPOBL_15640

7. rxn03282, EC 1.1.1.1
   NAD + 5beta-Cholestane-3alpha,7alpha,26-triol <-> H+ + NADH + 3alpha,7alpha-Dihydroxy-5beta-cholestan-26-al  (cytosol)
   Genes: OCPOBL_06535 or OCPOBL_08295 or OCPOBL_15640

8. 3,4-Dihydroxyphenylethyleneglycol:NAD+ oxidoreductase, EC 1.1.1.1
   NAD + 3,4-Dihydroxyphenylethyleneglycol <-> H+ + NADH + 3,4-Dihydroxymandelaldehyde  (cytosol)
   Genes: OCPOBL_06535 or OCPOBL_08295 or OCPOBL_15640

9. 3-Methylbutanol:NAD(P) oxidoreductase, EC 1.1.1.1
   NAD + Isoamyl alcohol <-> H+ + NADH + 3-Methylbutanal  (cytosol)
   Genes: OCPOBL_06535 or OCPOBL_08295 or OCPOBL_15640

10. 1-hydroxymethylnaphthalene:NAD+ oxidoreductase, EC 1.1.1.1
   NAD + 1-Naphthalenemethanol <-> H+ + NADH + 1-Naphthaldehyde  (cytosol)
   Genes: OCPOBL_06535 or OCPOBL_08295 or OCPOBL_15640

11. (2-naphthyl)methanol:NAD+ oxidoreductase, EC 1.1.1.1
   NAD + (2-Naphthyl)methanol <-> H+ + NADH + 2-Naphthaldehyde  (cytosol)
   Genes: OCPOBL_06535 or OCPOBL_08295 or OCPOBL_15640

12. Trichloroethanol:NAD+ oxidoreductase, EC 1.1.1.1
   H+ + NADH + Chloral hydrate -> H2O + NAD + Trichloroethanol  (cytosol)
   Genes: OCPOBL_06535 or OCPOBL_08295 or OCPOBL_15640

13. alcophosphamide:NAD+ oxidoreductase, EC 1.1.1.1
   H+ + NADH + Aldophosphamide <-> NAD + Alcophosphamide  (cytosol)
   Genes: OCPOBL_06535 or OCPOBL_08295 or OCPOBL_15640

14. 2-phenyl-1,3-propanediol monocarbamate:NAD+ oxidoreductase, EC 1.1.1.1
   NAD + 2-Phenyl-1,3-propanediol monocarbamate <-> H+ + NADH + 3-Carbamoyl-2-phenylpropionaldehyde  (cytosol)
   Genes: OCPOBL_06535 or OCPOBL_08295 or OCPOBL_15640

15. 4-hydroxy-5-phenyltetrahydro-1,3-oxazin-2-one:NAD+ oxidoreductase, EC 1.1.1.1
   NAD + 4-Hydroxy-5-phenyltetrahydro-1,3-oxazin-2-one <-> H+ + NADH + 5-Phenyl-1,3-oxazinane-2,4-dione  (cytosol)
   Genes: OCPOBL_06535 or OCPOBL_08295 or OCPOBL_15640

16. trans-3-Chloro-2-propene-1-ol:NAD+ oxidoreductase, EC 1.1.1.1
   NAD + trans-3-Chloro-2-propene-1-ol <-> H+ + NADH + 3-Chloroallyl aldehyde  (cytosol)
   Genes: OCPOBL_06535 or OCPOBL_08295 or OCPOBL_15640

17. cis-3-Chloro-2-propene-1-ol:NAD+ oxidoreductase, EC 1.1.1.1
   NAD + cis-3-Chloro-2-propene-1-ol <-> H+ + NADH + cis-3-Chloroallyl aldehyde  (cytosol)
   Genes: OCPOBL_06535 or OCPOBL_08295 or OCPOBL_15640

18. (R)-2,3-Dihydroxy-3-methylbutanoate:NADP+ oxidoreductase (isomerizing), EC 1.1.1.86, 1.1.1.89
   NADP + (2R)-2,3-dihydroxy-3-methylbutanoate <-> H+ + NADPH + (2S)-2-hydroxy-2-methyl-3-oxobutanoate  (cytosol)
   Genes: OCPOBL_09750

19. (S)-2-Acetolactate pyruvate-lyase (carboxylating), EC 2.2.1.6, 4.1.3.18
   TPP + (2S)-2-hydroxy-2-methyl-3-oxobutanoate <-> Pyruvate + 2-Hydroxyethyl-ThPP  (cytosol)
   Genes: OCPOBL_03995 or OCPOBL_27655

20. pyruvate:pyruvate acetaldehydetransferase (decarboxylating), EC 2.2.1.6, 4.1.3.18
   2 Pyruvate + H+ -> CO2 + ALCTT  (cytosol)
   Genes: OCPOBL_03995 or OCPOBL_27655

21. 2-Acetolactate pyruvate-lyase (carboxylating), EC 2.2.1.6, 4.1.3.18
   ALCTT + TPP <-> Pyruvate + 2-Hydroxyethyl-ThPP  (cytosol)
   Genes: OCPOBL_03995 or OCPOBL_27655

22. pyruvate:thiamin diphosphate acetaldehydetransferase (decarboxylating), EC 2.2.1.6, 4.1.3.18
   Pyruvate + H+ + TPP -> CO2 + 2-Hydroxyethyl-ThPP  (cytosol)
   Genes: OCPOBL_03995 or OCPOBL_27655

23. (S)-2-Aceto-2-hydroxybutanoate pyruvate-lyase (carboxylating), EC 2.2.1.6, 4.1.3.18
   2-Hydroxyethyl-ThPP + 2-Oxobutyrate <-> TPP + 2-Aceto-2-hydroxybutanoate  (cytosol)
   Genes: OCPOBL_03995 or OCPOBL_27655

24. (S)-2-Aceto-2-hydroxybutanoate:NADP+ oxidoreductase (isomerizing), EC 1.1.1.86, 1.1.1.89
   2-Aceto-2-hydroxybutanoate <-> (R)-3-Hydroxy-3-methyl-2-oxopentanoate  (cytosol)
   Genes: OCPOBL_09750

25. (R)-2,3-Dihydroxy-3-methylpentanoate:NADP+ oxidoreductase (isomerizing), EC 1.1.1.86, 1.1.1.89
   NADP + 2,3-Dihydroxy-3-methylvalerate <-> H+ + NADPH + (R)-3-Hydroxy-3-methyl-2-oxopentanoate  (cytosol)
   Genes: OCPOBL_09750

26. ketol-acid reductoisomerase (2-Acetolactate), EC 1.1.1.86, 1.1.1.89
   H+ + NADPH + 2-Aceto-2-hydroxybutanoate <-> NADP + 2,3-Dihydroxy-3-methylvalerate  (cytosol)
   Genes: OCPOBL_09750

27. (R)-2,3-Dihydroxy-3-methylpentanoate hydro-lyase, EC 4.2.1.9
   2,3-Dihydroxy-3-methylvalerate -> H2O + 3MOP  (cytosol)
   Genes: OCPOBL_03990 or OCPOBL_16680 or OCPOBL_18315 or OCPOBL_24255

28. (3S)-3-Methyl-2-oxopentanoate carboxy-lyase, EC 4.1.1.72
   H+ + 3MOP -> CO2 + 2-Methylbutanal  (cytosol)

29. dihydroxy-acid dehydratase (2,3-dihydroxy-3-methylpentanoate), EC 4.2.1.9
   2,3-Dihydroxy-3-methylvalerate -> H2O + (R)-2-Oxo-3-methylpentanoate  (cytosol)
   Genes: OCPOBL_03990 or OCPOBL_16680 or OCPOBL_18315 or OCPOBL_24255

30. pyruvate:2-oxobutanoate acetaldehydetransferase (decarboxylating), EC 2.2.1.6, 4.1.3.18
   Pyruvate + H+ + 2-Oxobutyrate -> CO2 + 2-Aceto-2-hydroxybutanoate  (cytosol)
   Genes: OCPOBL_03995 or OCPOBL_27655

31. pyruvate:pyruvate acetaldehydetransferase (decarboxylating), EC 2.2.1.6, 4.1.3.18
   2 Pyruvate + H+ -> CO2 + (2S)-2-hydroxy-2-methyl-3-oxobutanoate  (cytosol)
   Genes: OCPOBL_03995 or OCPOBL_27655

32. (S)-2-Acetolactate methylmutase, EC 1.1.1.86, 1.1.1.89
   (2S)-2-hydroxy-2-methyl-3-oxobutanoate <-> 2-Oxo-3-hydroxyisovalerate  (cytosol)
   Genes: OCPOBL_09750

33. (R)-2,3-Dihydroxy-3-methylbutanoate:NADP+ oxidoreductase (isomerizing), EC 1.1.1.86, 1.1.1.89
   NADP + 2,3-Dihydroxy-isovalerate <-> H+ + NADPH + 2-Oxo-3-hydroxyisovalerate  (cytosol)
   Genes: OCPOBL_09750

34. 2,3-Dihydroxy-3-methylbutanoate:NADP+ oxidoreductase (isomerizing), EC 1.1.1.86, 1.1.1.89
   ALCTT + H+ + NADPH -> NADP + 2,3-Dihydroxy-isovalerate  (cytosol)
   Genes: OCPOBL_09750

35. 2,3-Dihydroxy-3-methylbutanoate hydro-lyase, EC 4.2.1.9
   2,3-Dihydroxy-isovalerate -> H2O + 3-Methyl-2-oxobutanoate  (cytosol)
   Genes: OCPOBL_03990 or OCPOBL_16680 or OCPOBL_18315 or OCPOBL_24255

36. (R)-2,3-Dihydroxy-3-methylbutanoate hydro-lyase, EC 4.2.1.9
   (2R)-2,3-dihydroxy-3-methylbutanoate -> H2O + 3-Methyl-2-oxobutanoate  (cytosol)
   Genes: OCPOBL_03990 or OCPOBL_16680 or OCPOBL_18315 or OCPOBL_24255

Subsystem: pyruvate fermentation to isobutanol (engineered)